One subsystem of EMBL GEMs Microbacterium gubbeenense DSM 15944, a genome-scale metabolic model of Microbacterium gubbeenense DSM 15944: 3 reactions and 2 genes.
The model file names no subsystems; reactions are grouped by the subsystem or pathway that their identifiers have in BiGG, VMH, KEGG or MetaCyc, so a group may be only a fragment of its pathway.

- 2 Undecaprenyl-diphospho-N-acetylmuramoyl-(N-acetylglucosamine)-L-ala-D-glu-meso-2,6-diaminopimeloyl-D-ala-D-ala [cytosol] -> 2 H+ [cytosol] + 2 Undecaprenyl diphosphate [cytosol] + Two linked disacharide pentapeptide murein units (uncrosslinked, middle of chain) [periplasm]. Murein polymerizing transglycosylase, encoded by G510_RS0111310 [WP_029153714_1] or G510_RS15140 [WP_084644165_1].
- Two linked disacharide pentapeptide murein units (uncrosslinked, middle of chain) -> D-Alanyl-D-alanine + Two disacharide linked murein units, pentapeptide corsslinked tripeptide (A2pm->A2pm) (middle of chain) in the periplasm. Murein crosslinking transpeptidase 1B:(A2pm->A2pm) (periplasm), encoded by G510_RS0111310 [WP_029153714_1].
- H2O + Two disacharide linked murein units, pentapeptide corsslinked tripeptide (A2pm->A2pm) (middle of chain) -> D-Alanyl-D-alanine + Two disacharide linked murein units, tripeptide crosslinked tripeptide (A2pm->A2pm) (middle of chain) in the periplasm. Murein L,D-carboxypeptidase (murein5px3p) (periplasm) (EC 3.4.17.13), no gene assigned.

Subsystem: Murein Biosynthesis